ArabidopsisJuvenileLeafModel (emilpaulitz/PCM): Lipid-independent phytate biosynthesis
Organism: Arabidopsis thaliana
5 reactions and 1 gene.

reaction | equation | compartment | EC | gene rule | PMID
rxn1229_m: RXN-7202 | ATP + D-myo-inositol (3)-monophosphate -> ADP + H+ + D-myo-inositol (3,4)-bisphosphate | mitochondrion | - | - | -
rxn1230_m: RXN-7203 | ATP + D-myo-inositol (3,4)-bisphosphate -> ADP + H+ + D-myo-inositol (3,4,6)-trisphosphate | mitochondrion | - | - | -
rxn1231_m: RXN-7204 | 3 H+ + ATP + D-myo-inositol (3,4,6)-trisphosphate -> ADP + D-myo-inositol (3,4,5,6)-tetrakisphosphate | mitochondrion | - | - | -
rxn461_p: Myo-inositol 1-kinase | ATP + myo-inositol -> D-myo-inositol (3)-monophosphate + H+ + ADP | plastid | 2.7.1.64 | Mik | -
rxn1229_p: RXN-7202 | ATP + D-myo-inositol (3)-monophosphate -> H+ + ADP + D-myo-inositol (3,4)-bisphosphate | plastid | - | - | -